A KEGG organism pathway
Organism: Tripterygium wilfordii (thunder duke vine) (Eukaryotes > Plants > Eudicots > Bittersweet family)
Genes are placed on KEGG's reference pathway by orthology. The organism may not use every step.

## Reactions
6-Hydroxyhexanoic acid => Adipate semialdehyde. 6-Hydroxyhexanoic acid + NADP+ <=> Adipate semialdehyde + NADPH + H+ (R05231, EC 1.1.1.2). Catalysed by alcohol dehydrogenase (NADP+): 119985623, 120011896, 120012954, 120013273, 120013274.
1-Hydroxymethylnaphthalene => 1-Naphthaldehyde. 1-Hydroxymethylnaphthalene + NAD+ <=> 1-Naphthaldehyde + NADH + H+ (R06917, EC 1.1.1.1). Catalysed by S-(hydroxymethyl)glutathione dehydrogenase / alcohol dehydrogenase: 119999615, 120006873, 120009086, 120009088, 120009089, 120009090, 120009091, 120009893, 120010359.
(2-Naphthyl)methanol => 2-Naphthaldehyde. (2-Naphthyl)methanol + NAD+ <=> 2-Naphthaldehyde + NADH + H+ (R06927, EC 1.1.1.1). Catalysed by S-(hydroxymethyl)glutathione dehydrogenase / alcohol dehydrogenase: 119999615, 120006873, 120009086, 120009088, 120009089, 120009090, 120009091, 120009893, 120010359.

The pathway described above: Degradation of aromatic compounds - Tripterygium wilfordii (thunder duke vine)
KEGG pathway twl01220
Class: Pathway map
